One subsystem of Path2Models BMID000000142413, a genome-scale metabolic model of Corynebacterium pseudotuberculosis CIP 52.97: 9 reactions and 13 genes.
The model assigns no subsystems; reactions are grouped by the KEGG pathway of their KEGG reaction, so a group may be only a fragment of its pathway. Arrows are two-way because the pipeline did not curate directions.

- succinyl-CoA(5-) ⇌ (R)-methylmalonyl-CoA(5-) in the intracellular. (R)-Methylmalonyl-CoA CoA-carbonylmutase (EC 5.4.99.2), encoded by CpCIP5297_1083 or CpCIP5297_1084.
- (R)-methylmalonyl-CoA(5-) ⇌ (S)-methylmalonyl-CoA(5-) in the intracellular. Methylmalonyl-CoA epimerase (EC 5.1.99.1), encoded by CpCIP5297_0871.
- H(+) + (S)-methylmalonyl-CoA(5-) + ADP + phosphate ⇌ ATP + bicarbonate + propionyl-CoA(4-) in the intracellular. Propanoyl-CoA:carbon-dioxide ligase (ADP-forming) (EC 6.4.1.3), encoded by CpCIP5297_0499 or CpCIP5297_0500.
- H(+) + malonyl-CoA(5-) + ADP + phosphate ⇌ acetyl-CoA(4-) + ATP + bicarbonate in the intracellular. Acetyl-CoA:carbon-dioxide ligase (ADP-forming) (EC 6.4.1.2), encoded by CpCIP5297_0618 or CpCIP5297_0489.
- CoA + propanoyl phosphate ⇌ propionyl-CoA(4-) + phosphate in the intracellular. propanoyl-CoA:phosphate propanoyltransferase (EC 2.3.1.8, 2.3.1.n10), encoded by CpCIP5297_1853.
- formate + propionyl-CoA(4-) ⇌ CoA + 2-oxobutanoate in the intracellular. propanoyl-CoA:formate C-propanoyltransferase (EC 2.3.1.54), encoded by CpCIP5297_0258.
- H(+) + NADH(2-) + 2-oxobutanoate ⇌ 2-hydroxybutyrate + NAD(+) in the intracellular. 2-Hydroxybutyrate:NAD+ oxidoreductase (EC 1.1.1.27), encoded by CpCIP5297_0309 or CpCIP5297_2020.
- H2O + acryloyl-CoA(4-) ⇌ 3-hydroxypropanoyl-CoA(4-) in the intracellular. 3-Hydroxypropionyl-CoA hydro-lyase (EC 4.2.1.116, 4.2.1.17), encoded by CpCIP5297_0622.
- ATP + propionate ⇌ propanoyl phosphate + ADP in the intracellular. ATP:propanoate phosphotransferase (EC 2.7.2.1, 2.7.2.15), encoded by CpCIP5297_1852.

Genes: CpCIP5297_1083, CpCIP5297_1084, CpCIP5297_0871, CpCIP5297_0499, CpCIP5297_0500, CpCIP5297_0622, CpCIP5297_0618, CpCIP5297_0489, CpCIP5297_1853, CpCIP5297_0258, CpCIP5297_1852, CpCIP5297_0309, CpCIP5297_2020

Subsystem: Propanoate metabolism